Alanine, aspartate and glutamate metabolism in Bifidobacterium pullorum subsp. gallinarum
Subsystem of 78344.0 (lanl/friendlyNets), a genome-scale metabolic model of Bifidobacterium pullorum subsp. gallinarum. It holds 14 reactions and 19 genes.
The model file names no subsystems; reactions are grouped by the subsystem or pathway that their identifiers have in BiGG, VMH, KEGG or MetaCyc, so a group may be only a fragment of its pathway.

reaction | equation | compartment | EC | gene rule | PMID
aspartate racemase | L-Aspartate ⇌ D-Aspartate | cytosol | 5.1.1.13 | WP_033507924.1 | -
Carbon-dioxide:ammonia ligase (ADP-forming,carbamate-phosphorylating) | H2O + 2 ATP + CO2 + NH3 → Carbamoylphosphate + 2 ADP + Phosphate + 3 H+ | cytosol | 6.3.4.16, 6.3.4.16- | WP_129237238.1 | -
L-Citrulline:L-aspartate ligase (AMP-forming) | Citrulline + ATP + L-Aspartate → PPi + AMP + 2 H+ + L-Argininosuccinate | cytosol | 6.3.4.5 | WP_033505838.1 | -
2-(Nomega-L-arginino)succinate arginine-lyase (fumarate-forming) | L-Argininosuccinate ⇌ L-Arginine + Fumarate | cytosol | 4.3.2.1 | WP_129237698.1 | -
L-Aspartate ammonia-lyase | L-Aspartate ⇌ NH3 + Fumarate | cytosol | 3.5.1.38, 4.3.1.1 | WP_129238103.1 | -
L-aspartate:L-glutamine amido-ligase (AMP-forming) | L-Glutamine + H2O + ATP + L-Aspartate → L-Asparagine + PPi + AMP + L-Glutamate + 2 H+ | cytosol | 6.3.5.4 | WP_129237100.1 | -
L-Alanine:2-oxoglutarate aminotransferase | 2-Oxoglutarate + L-Alanine ⇌ Pyruvate + L-Glutamate | cytosol | 2.6.1.2 | WP_129237721.1 or WP_129237341.1 | -
L-glutamine:D-fructose-6-phosphate isomerase (deaminating) | L-Glutamine + D-fructose-6-phosphate ⇌ D-Glucosamine phosphate + L-Glutamate | cytosol | 2.6.1.16 | WP_129237853.1 | -
L-Glutamate:ammonia ligase (ADP-forming) | ATP + NH3 + L-Glutamate → ADP + Phosphate + L-Glutamine + H+ | cytosol | 6.3.1.2 | WP_033507609.1 or WP_129237715.1 | -
L-Glutamine amidohydrolase | H2O + L-Glutamine → NH3 + L-Glutamate | cytosol | 3.5.1.2, 3.5.1.38, 6.3.5.4 | WP_129237803.1 or WP_129237804.1 or WP_129237152.1 | -
L-Glutamate:NADP+ oxidoreductase (deaminating) | H2O + NADP + L-Glutamate ⇌ NADPH + NH3 + 2-Oxoglutarate + H+ | cytosol | 1.4.1.3, 1.4.1.4 | WP_129237303.1 or WP_129237302.1 or WP_129236609.1 | -
L-Aspartate:2-oxoglutarate aminotransferase | 2-Oxoglutarate + L-Aspartate ⇌ L-Glutamate + Oxaloacetate | cytosol | 2.6.1.1 | WP_129238385.1 or WP_129237996.1 | -
L-Glutamate:NADP+ oxidoreductase (transaminating) | NADP + 2 L-Glutamate ⇌ NADPH + 2-Oxoglutarate + L-Glutamine + H+ | cytosol | 1.4.1.13 | WP_129237303.1 and WP_129237302.1 | -
L-glutamine:D-fructose-6-phosphate isomerase (deaminating) | L-Glutamine + 6-O-phosphonato-beta-D-fructofuranose → L-Glutamate + D-Glucosamine phosphate | cytosol | 2.6.1.16 | - | -

Genes: WP_129237100.1, WP_129237721.1, WP_129237341.1, WP_129237698.1, WP_129237853.1, WP_033507924.1, WP_033507609.1, WP_129237715.1, WP_129237238.1, WP_129237803.1, WP_129237804.1, WP_129237152.1, WP_129237303.1, WP_129237302.1, WP_129236609.1, WP_129238385.1, WP_129237996.1, WP_033505838.1, WP_129238103.1